AGORA2 Enterobacter cloacae subsp cloacae ENHKU01: Fructose and mannose metabolism
Organism: Enterobacter cloacae subsp cloacae ENHKU01
26 reactions and 45 genes.

1. ATP:D-allose 6-phosphotransferase
   D-Allose + ATP <=> ADP + D-Allose 6-phosphate + H+  (cytosol)
   Genes: WP_014883408.1

2. alpha-D-mannosyl-3-phosphoglycerate phosphohydrolase
   2-(alpha-D-Mannosyl)-3-phosphoglycerate + H2O <=> H+ + 2(alpha-D-Mannosyl)-D-glycerate + phosphate  (cytosol)
   Genes: WP_014883063.1

3. D-Fructose 2-phosphate phosphatase
   beta-D-Fructose 2-phosphate + H2O <=> D-Fructose + H+ + phosphate  (cytosol)
   Genes: WP_014884357.1

4. Hexokinase (D-Fructose:ATP), EC 2.7.1.1, 2.7.1.4
   ATP + D-Fructose => ADP + D-Fructose 6-phosphate + H+  (cytosol)

5. ADP:D-fructose-6-phosphate 1-phosphotransferase
   ADP + D-Fructose 6-phosphate <=> AMP + D-Fructose 1,6-bisphosphate + H+  (cytosol)
   Genes: ECENHK_RS00020 or WP_014881870.1

6. mannitol-1-phosphate 5-dehydrogenase, EC 1.1.1.17
   D-Mannitol 1-phosphate + NAD+ <=> D-Fructose 6-phosphate + H+ + NADH  (cytosol)
   Genes: (ECENHK_RS00885 or WP_014882017.1) or (WP_014882017.1 or ECENHK_RS00885)

7. Mannose-6-Phosphate Isomerase, EC 5.3.1.8
   D-Mannose 6-phosphate <=> D-Fructose 6-phosphate  (cytosol)
   Genes: ECENHK_RS09925 or ECENHK_RS06050 or ECENHK_RS14805 or WP_014883589.1

8. sorbitol-6-phosphate dehydrogenase, EC 1.1.1.140
   NAD+ + D-Sorbitol 6-phosphate <=> D-Fructose 6-phosphate + H+ + NADH  (cytosol)
   Genes: ECENHK_RS17665 or ECENHK_RS17665

9. Ketohexokinase, EC 2.7.1.3
   ATP + D-Fructose => ADP + D-Fructose 1-phosphate + H+  (cytosol)
   Genes: ECENHK_RS01130

10. D-Fructose 1-Phosphate D-Glyceraldehyde-3-Phosphate-Lyase, EC 4.1.2.13
   D-Fructose 1-phosphate <=> Dihydroxyacetone phosphate + D-Glyceraldehyde  (cytosol)
   Genes: ECENHK_RS18590

11. L-fuculose 1-phosphate aldolase, EC 4.1.2.17
   L-Fuculose 1-phosphate <=> Dihydroxyacetone phosphate + (S)-lactaldehyde  (cytosol)
   Genes: ECENHK_RS19610

12. Rhamnulose-1-phosphate aldolase, EC 4.1.2.19
   L-Rhamnulose 1-phosphate <=> Dihydroxyacetone phosphate + (S)-lactaldehyde  (cytosol)
   Genes: WP_014885725.1 or ECENHK_RS22110

13. Triokinase, EC 2.7.1.28
   ATP + D-Glyceraldehyde => ADP + Glyceraldehyde 3-phosphate + H+  (cytosol)
   Genes: WP_014885051.1 or ECENHK_RS18020

14. xylose isomerase, EC 5.3.1.5
   D-glucose <=> D-Fructose  (cytosol)
   Genes: WP_014883710.1 or (ECENHK_RS01375 or WP_014882096.1)

15. ATP:erythritol 4-phosphotransferase
   ATP + Erythritol <=> ADP + D-Erythritol 4-phosphate  (cytosol)
   Genes: WP_014885706.1 or ECENHK_RS22000

16. Fructose-2, 6-Bisphosphate 2-Phosphatase, EC 3.1.3.46
   beta-D-fructofuranose 2,6-bisphosphate(4-) + H2O => D-Fructose 6-phosphate + phosphate  (cytosol)
   Genes: ECENHK_RS05550

17. Fucokinase, EC 2.7.1.52
   ATP + L-fucose => ADP + L-Fucose 1-phosphate + H+  (cytosol)
   Genes: ECENHK_RS15230 or WP_008500936.1

18. Hexokinase (D-Mannose:ATP), EC 2.7.1.1, 2.7.1.7
   ATP + D-Mannose => ADP + H+ + D-Mannose 6-phosphate  (cytosol)

19. Phosphomannomutase, EC 5.4.2.8
   D-Mannose 1-phosphate <=> D-Mannose 6-phosphate  (cytosol)
   Genes: ECENHK_RS14800 or ECENHK_RS14760 or ECENHK_RS21520

20. Mannose-1-Phosphate Guanylyltransferase (GDP), EC 2.7.7.22
   GDP + H+ + D-Mannose 1-phosphate => GDP-alpha-D-mannose(2-) + phosphate  (cytosol)
   Genes: (ECENHK_RS14805 or ECENHK_RS14765) or (ECENHK_RS14765 or ECENHK_RS14805)

21. GDP-D-Mannose Dehydratase, EC 4.2.1.47
   GDP-alpha-D-mannose(2-) => GDP-4-dehydro-6-deoxy-alpha-D-mannose(2-) + H2O  (cytosol)
   Genes: WP_014884502.1 or ECENHK_RS14825

22. GDP-L-Fucose Synthase, EC 1.1.1.271
   GDP-4-dehydro-6-deoxy-alpha-D-mannose(2-) + H+ + NADPH => GDP-L-fucose(2-) + NADP+  (cytosol)
   Genes: ECENHK_RS14820

23. Alpha-galactosidase (EC 3.2.1.22)
   H2O + mannotriose (beta-1,4) <=> D-Galactose + Melibiose  (cytosol)
   Genes: ECENHK_RS22125 or WP_014885728.1

24. L-rhamnose isomerase, EC 5.3.1.14
   L-Rhamnose <=> L-Rhamnulose  (cytosol)
   Genes: (ECENHK_RS22105 or WP_014885724.1) or (WP_014885724.1 or ECENHK_RS22105)

25. rhamnulokinase, EC 2.7.1.5
   ATP + L-Rhamnulose => ADP + H+ + L-Rhamnulose 1-phosphate  (cytosol)
   Genes: WP_014885723.1 or ECENHK_RS22100

26. salicylaldehyde:NAD+ oxidoreductase
   H2O + NAD+ + Salicylaldehyde <=> 2 H+ + NADH + Salicylic acid, o-Hydroxybenzoic acid  (cytosol)
   Genes: WP_014884670.1 or ECENHK_RS21085 or WP_014883668.1 or WP_014885559.1 or ECENHK_RS10345

Genes: WP_014883408.1, ECENHK_RS00020, WP_014881870.1, WP_014883063.1, WP_014884357.1, WP_014885706.1, ECENHK_RS22000, ECENHK_RS18590, ECENHK_RS05550, ECENHK_RS19610, ECENHK_RS15230, WP_008500936.1, ECENHK_RS14820, WP_014884502.1, ECENHK_RS14825, ECENHK_RS01130, ECENHK_RS00885, WP_014882017.1, ECENHK_RS14805, ECENHK_RS14765, ECENHK_RS09925, ECENHK_RS06050, WP_014883589.1, ECENHK_RS22125, WP_014885728.1, ECENHK_RS14800, ECENHK_RS14760, ECENHK_RS21520, ECENHK_RS22105, WP_014885724.1, WP_014885723.1, ECENHK_RS22100, WP_014885725.1, ECENHK_RS22110, ECENHK_RS17665, WP_014884670.1, ECENHK_RS21085, WP_014883668.1, WP_014885559.1, ECENHK_RS10345, WP_014885051.1, ECENHK_RS18020, WP_014883710.1, ECENHK_RS01375, WP_014882096.1